One subsystem of Leaf427 (apachecolab/GEM-Generation-Pipeline), a genome-scale metabolic model of an organism or community that the file does not name: 29 reactions and 32 genes.

1. Acyl-CoA dehydrogenase (hexanoyl-CoA), EC 1.3.99.3
   Flavin adenine dinucleotide oxidized + Hexanoyl-CoA (n-C6:0CoA) <=> Flavin adenine dinucleotide reduced + Trans-Hex-2-enoyl-CoA  (cytosol)
   Genes: WP_056690271.1 or WP_056692925.1 or WP_056694842.1 or WP_056694850.1
   KEGG R04751; MetaNetX MNXR192172

2. Acyl-CoA dehydrogenase (octanoyl-CoA), EC 1.3.99.3
   Nicotinamide adenine dinucleotide + Octanoyl-CoA (n-C8:0CoA) <=> H+ + Nicotinamide adenine dinucleotide - reduced + Trans-Oct-2-enoyl-CoA  (cytosol)
   Genes: WP_056692925.1 or WP_056694842.1
   MetaNetX MNXR152814

3. Acyl-CoA dehydrogenase (decanoyl-CoA), EC 1.3.99.3
   Decanoyl-CoA (n-C10:0CoA) + Nicotinamide adenine dinucleotide => Trans-Dec-2-enoyl-CoA + H+ + Nicotinamide adenine dinucleotide - reduced  (cytosol)
   Genes: WP_056694842.1
   MetaNetX MNXR152817

4. Acyl-CoA dehydrogenase (decanoyl-CoA), EC 1.3.99.3
   Decanoyl-CoA (n-C10:0CoA) + Flavin adenine dinucleotide oxidized <=> Trans-Dec-2-enoyl-CoA + Flavin adenine dinucleotide reduced  (cytosol)
   Genes: WP_056692925.1 or WP_056694842.1 or WP_056694850.1
   KEGG R04754; MetaNetX MNXR192174

5. Acyl-CoA dehydrogenase (tetradecanoyl-CoA), EC 1.3.99.3
   Nicotinamide adenine dinucleotide + Tetradecanoyl-CoA (n-C14:0CoA) <=> H+ + Nicotinamide adenine dinucleotide - reduced + Trans-Tetradec-2-enoyl-CoA  (cytosol)
   Genes: WP_056692925.1 or WP_056694842.1
   MetaNetX MNXR152821

6. Dihydroxy-acid dehydratase (2,3-dihydroxy-3-methylbutanoate), EC 4.2.1.9
   (R)-2,3-Dihydroxy-3-methylbutanoate => 3-Methyl-2-oxobutanoate + H_2O  (cytosol)
   Genes: WP_056690597.1 or WP_056699102.1
   Rhea 24809, 24810; KEGG R01209; R04441; MetaNetX MNXR97358

7. 2-isopropylmalate synthase, EC 2.3.3.13
   3-Methyl-2-oxobutanoate + Acetyl-CoA + H_2O => 3-Carboxy-3-hydroxy-4-methylpentanoate + Coenzyme A + H+  (cytosol)
   Genes: WP_082536965.1
   Rhea 21524, 21525; KEGG R01213; MetaNetX MNXR188277

8. 2-isopropylmalate hydratase, EC 4.2.1.33
   2-Isopropylmaleate + H_2O <=> 3-Carboxy-3-hydroxy-4-methylpentanoate  (cytosol)
   Genes: WP_056695589.1 or (WP_056695282.1 and WP_056695589.1)
   Rhea 16293, 16294; KEGG R03968; MetaNetX MNXR100826

9. Valine transaminase, EC 2.6.1.42, 2.6.1.6
   2-Oxoglutarate + L-Valine <=> 3-Methyl-2-oxobutanoate + L-Glutamate  (cytosol)
   Genes: WP_056695180.1 or WP_056696104.1
   Rhea 24813, 24814; KEGG R01214; MetaNetX MNXR96230

10. Valine-pyruvate aminotransferase, EC 2.6.1.66
   3-Methyl-2-oxobutanoate + L-Alanine <=> Pyruvate + L-Valine  (cytosol)
   Genes: WP_056700138.1 or WP_082537041.1
   Rhea 22912, 22913; KEGG R01215; MetaNetX MNXR105217

11. Acetolactate synthase, EC 2.2.1.6
   H+ + 2 Pyruvate => (S)-2-Acetolactate + CO_2  (cytosol)
   Genes: WP_056690219.1 or WP_056699654.1 or WP_082536984.1 or (WP_056690219.1 and WP_082536984.1)
   Rhea 25249, 25250; KEGG R00006; R00226; MetaNetX MNXR146819

12. Ketol-acid reductoisomerase (2,3-dihydroxy-3-methylbutanoate), EC 1.1.1.383, 1.1.1.86
   (R)-2,3-Dihydroxy-3-methylbutanoate + Nicotinamide adenine dinucleotide phosphate <=> (S)-2-Acetolactate + H+ + Nicotinamide adenine dinucleotide phosphate - reduced  (cytosol)
   Genes: WP_056690235.1
   Rhea 22068, 22069; KEGG R03051; R04439; MetaNetX MNXR173045

13. 2-oxoisovalerate dehydrogenase (acylating; 4-methyl-2-oxopentaoate), EC 1.2.1.25
   4-Methyl-2-oxopentanoate + Coenzyme A + Nicotinamide adenine dinucleotide <=> CO_2 + Isovaleryl-CoA + Nicotinamide adenine dinucleotide - reduced  (cytosol)
   Genes: WP_056692466.1 or WP_056699574.1 or WP_056699575.1
   Rhea 25177, 25178; KEGG R01651; MetaNetX MNXR188585

14. Isoleucine transaminase, EC 2.6.1.42
   2-Oxoglutarate + L-Isoleucine <=> (S)-3-Methyl-2-oxopentanoate + L-Glutamate  (cytosol)
   Genes: WP_056689772.1 or WP_056695180.1 or WP_056696104.1
   Rhea 24801, 24802; KEGG R02199; MetaNetX MNXR190730

15. Branched-chain-amino-acid transaminase
   (S)-3-Methyl-2-oxopentanoate + L-Glutamate <=> 2-Oxoglutarate + L-Isoleucine  (cytosol)
   Genes: WP_056689772.1
   KEGG R02199; MetaNetX MNXR190730

16. Leucine transaminase, EC 2.6.1.42, 2.6.1.6, 2.6.1.67
   2-Oxoglutarate + L-Leucine <=> 4-Methyl-2-oxopentanoate + L-Glutamate  (cytosol)
   Genes: WP_056689772.1 or WP_056695180.1 or WP_056696104.1
   Rhea 18321, 18322; MetaNetX MNXR192685

17. 2-oxoisovalerate dehydrogenase (acylating; 3-methyl-2-oxopentanoate), EC 1.2.1.25
   (S)-3-Methyl-2-oxopentanoate + Coenzyme A + Nicotinamide adenine dinucleotide => 2-Methylbutanoyl-CoA + CO_2 + Nicotinamide adenine dinucleotide - reduced  (cytosol)
   Genes: WP_056692466.1 or WP_056699574.1 or WP_056699575.1
   Rhea 30907, 30908; KEGG R03171; MetaNetX MNXR188589

18. Acyl CoA dehydrogenase  2 methylbutnoyl CoA, EC 1.3.99.2
   2 2-Methylbutanoyl-CoA + O_2 => 2 Trans-2-Methylbut-2-enoyl-CoA + 2 H_2O  (cytosol)
   Genes: WP_056691867.1 or WP_056692925.1 or WP_082537430.1
   MetaNetX MNXR190541

19. 2 Methylprop 2 enoyl CoA  2 Methylbut 2 enoyl CoA, EC 4.2.1.17
   Trans-2-Methylbut-2-enoyl-CoA + H_2O => (S)-3-Hydroxy-2-methylbutyryl-CoA  (cytosol)
   Genes: WP_056690268.1 or WP_056690575.1 or WP_056694852.1
   Rhea 31119, 31120; KEGG R04204; MetaNetX MNXR190958

20. 3-isopropylmalate dehydratase, EC 4.2.1.33
   3-Carboxy-2-hydroxy-4-methylpentanoate <=> 2-Isopropylmaleate + H_2O  (cytosol)
   Genes: WP_056695589.1 or (WP_056695282.1 and WP_056695589.1)
   Rhea 10676, 10677; KEGG R04001; MetaNetX MNXR100827

21. 3-isopropylmalate dehydrogenase, EC 1.1.1.85
   3-Carboxy-2-hydroxy-4-methylpentanoate + Nicotinamide adenine dinucleotide => 3-Carboxy-4-methyl-2-oxopentanoate + H+ + Nicotinamide adenine dinucleotide - reduced  (cytosol)
   Genes: WP_056695327.1 or WP_056699157.1
   Rhea 10892, 10893; KEGG R04426; MetaNetX MNXR100878

22. 2-Oxo-4-methyl-3-carboxypentanoate decarboxylation, EC 1.1.1.85
   3-Carboxy-4-methyl-2-oxopentanoate + H+ => 4-Methyl-2-oxopentanoate + CO_2  (cytosol)
   Genes: none (spontaneous)
   Rhea 25078, 25079; KEGG R01652; MetaNetX MNXR102180

23. Ketol-acid reductoisomerase (2-Acetolactate), EC 1.1.1.86
   (S)-2-Aceto-2-hydroxybutanoate + H+ + Nicotinamide adenine dinucleotide phosphate - reduced <=> (R)-2,3-Dihydroxy-3-methylpentanoate + Nicotinamide adenine dinucleotide phosphate  (cytosol)
   Genes: WP_056690235.1
   Rhea 13493, 13494; MetaNetX MNXR145320

24. Dihydroxy-acid dehydratase (2,3-dihydroxy-3-methylpentanoate), EC 4.2.1.9
   (R)-2,3-Dihydroxy-3-methylpentanoate => (S)-3-Methyl-2-oxopentanoate + H_2O  (cytosol)
   Genes: WP_056690597.1 or WP_056699102.1
   Rhea 27694, 27695; KEGG R05070; MetaNetX MNXR190908

25. 2-Methylacetyl-CoA thiolase, EC 2.3.1.16, 2.3.1.9
   2-Methyl-3-acetoacetyl-CoA + Coenzyme A => Acetyl-CoA + Propanoyl-CoA  (cytosol)
   Genes: WP_056694274.1 or WP_056696868.1
   Rhea 30719, 30720; KEGG R00927; MetaNetX MNXR190496

26. Methylmalonyl-CoA decarboxylase, EC 4.1.1.41, 4.1.1.9
   H+ + (S)-Methylmalonyl-CoA => CO_2 + Propanoyl-CoA  (cytosol)
   Rhea 21396, 21397; KEGG R00923; MetaNetX MNXR191992

27. Methylmalonyl-CoA mutase, EC 5.4.99.2
   Succinyl-CoA => (R)-Methylmalonyl-CoA  (cytosol)
   Genes: WP_056696513.1
   Rhea 22888, 22889; KEGG R00833; MetaNetX MNXR188435

28. (S)-Methylmalonate semialdehyde:NAD+ oxidoreductase (CoA-propanoylating), EC 1.2.1.27
   Coenzyme A + (S)-Methylmalonate semialdehyde + Nicotinamide adenine dinucleotide => CO_2 + Nicotinamide adenine dinucleotide - reduced + Propanoyl-CoA  (cytosol)
   Rhea 31047, 31048; MetaNetX MNXR188443

29. 3-oxoacid CoA-transferase (Succinyl-CoA: acetoacetate), EC 2.8.3.5
   Acetoacetate + Succinyl-CoA <=> Acetoacetyl-CoA + Succinate  (cytosol)
   Genes: WP_056699626.1
   Rhea 25480, 25481; KEGG R00410; MetaNetX MNXR188565

Subsystem: Valine, leucine, and isoleucine metabolism